One subsystem of EMBL GEMs Phaeobacter gallaeciensis JL2886, a genome-scale metabolic model of Phaeobacter gallaeciensis JL2886: 3 reactions and 4 genes.
The model file names no subsystems; reactions are grouped by the subsystem or pathway that their identifiers have in BiGG, VMH, KEGG or MetaCyc, so a group may be only a fragment of its pathway.

reaction | equation | compartment | EC | gene rule | PMID
Adenylate kinase (Inorganic triphosphate) | AMP + Inorganic triphosphate ⇌ ADP + Diphosphate | cytosol | 2.7.4.3 | WP_065270512.1 or WP_065271451.1 | -
CTP synthase  NH3 | ATP + Ammonium + UTP → ADP + CTP + 2 H+ + Phosphate | cytosol | 6.3.4.2 | WP_065270874.1 | -
5-Methylcytosine aminohydrolase | H+ + H2O + 5-Methylcytosine ⇌ Ammonium + Thymine | cytosol | 3.5.4.1 | WP_065270794.1 | -

Genes: WP_065270512.1, WP_065271451.1, WP_065270874.1, WP_065270794.1

Subsystem: Nucleotide Metabolism